One subsystem of Model Exported from COBRA Toolbox (emilpaulitz/PCM), a genome-scale metabolic model of an organism or community that the file does not name: 7 reactions and 6 genes.

1. coproporphyrinogen III oxidase d0, EC 1.3.3.3
   O2, oxygen + 2 H+, proton + Coproporphyrinogen_III -> 2 H2O, water + Protoporphyrinogen_IX + 2 CO2, carbon dioxide  (chloroplast)
   Genes: ATSus_1_1G12360
   KEGG R03220

2. protoporphyrinogen-IX:oxygen oxidoreductase, EC 1.3.3.4
   3 O2, oxygen + Protoporphyrinogen_IX -> 3 Hydrogen peroxide + Protoporphyrin  (chloroplast)
   Genes: ATSus_1_4G11900

3. protoheme ferro-lyase (protoporphyrin-forming)
   Protoporphyrin + Fe2+ -> Heme + 2 H+, proton  (chloroplast)
   Genes: ATSus_1_5G32600

4. protoheme ferro-lyase (protoporphyrin-forming) (reversible)
   Heme + 2 H+, proton -> Protoporphyrin + Fe2+  (chloroplast)
   Genes: ATSus_1_5G32600

5. coproporphyrinogen III oxidase d0, EC 1.3.3.3
   O2, oxygen + 2 H+, proton + Coproporphyrinogen_III -> 2 H2O, water + Protoporphyrinogen_IX + 2 CO2, carbon dioxide  (chloroplast)
   Genes: ATSus_1_4G13500
   KEGG R03220

6. uroporphyrinogen III decarboxylase d0, EC 4.1.1.37
   4 H+, proton + Uroporphyrinogen_III -> Coproporphyrinogen_III + 4 CO2, carbon dioxide  (chloroplast)
   Genes: ATSus_1_2G39450
   KEGG R03197

7. uroporphyrinogen III decarboxylase d0, EC 4.1.1.37
   4 H+, proton + Uroporphyrinogen_III -> Coproporphyrinogen_III + 4 CO2, carbon dioxide  (chloroplast)
   Genes: ATSus_1_3G24060
   KEGG R03197

Genes: ATSus_1_1G12360, ATSus_1_4G13500, ATSus_1_5G32600, ATSus_1_4G11900, ATSus_1_2G39450, ATSus_1_3G24060

Subsystem: MetaCyc:heme b biosynthesis I (aerobic)